C5-Branched dibasic acid metabolism in an organism or community that the file does not name
Subsystem of lista-GEM (LabFisUFV/lista-GEM), a genome-scale metabolic model of an organism or community that the file does not name. It holds 3 reactions and 4 genes.
The model file names no subsystems; reactions are grouped by the subsystem or pathway that their identifiers have in BiGG, VMH, KEGG or MetaCyc, so a group may be only a fragment of its pathway.

- 2-oxobutanoate + H+ + pyruvate -> (S)-2-acetyl-2-hydroxybutanoate + carbon dioxide in the mitochondrion. 2-aceto-2-hydroxybutanoate synthase (EC 2.2.1.6), encoded by (ODQ72120.1 and ODQ76162.1) or ODQ76162.1. Included by getModelFromHomology
- (2R,3S)-3-isopropylmalate + NAD -> (2S)-2-isopropyl-3-oxosuccinate + H+ + NADH in the cytoplasm. 3-isopropylmalate dehydrogenase (EC 1.1.1.85), encoded by ODQ68909.1 or ODQ74100.1. Included by getModelFromHomology
- H+ + 2 pyruvate -> 2-acetyllactic acid + carbon dioxide in the mitochondrion. acetolactate synthase (EC 2.2.1.6), encoded by (ODQ72120.1 and ODQ76162.1) or ODQ76162.1. Included by getModelFromHomology

Genes: ODQ72120.1, ODQ76162.1, ODQ68909.1, ODQ74100.1